1196180.3 (emmamglass/PATHGENN): One carbon pool by folate
Organism: Listeria monocytogenes serotype 1/2a str. 02-5993
15 reactions and 14 genes.
The model file names no subsystems; reactions are grouped by the subsystem or pathway that their identifiers have in BiGG, VMH, KEGG or MetaCyc, so a group may be only a fragment of its pathway.
Identifiers like rum:CK1_06990 are KEGG genes, often of other species, which seem to stand in for this genome's matching genes.

1. 5-Formyltetrahydrofolate Cyclo-Ligase (rxn32228_c), EC 6.3.3.2
   5-Formyltetrahydrofolate + ATP => ADP + Phosphate + 5-10-Methenyltetrahydrofolate  (cytosol)
   Genes: rum:CK1_06990 or lki:LKI_09915 or lmo:lmo1336

2. N2-Formyl-N1-(5-phospho-D-ribosyl)glycinamide formyltransferase (rxn35343_c), EC 2.1.2.2
   Tetrahydrofolate + N-Formyl-GAR + 2 H+ <=> 5-10-Methenyltetrahydrofolate + GAR + H2O  (cytosol)
   Genes: lmo:lmo1766

3. Methenyltetrahydrofolate Cyclohydrolase (rxn35246_c), EC 3.5.4.9
   H+ + 10-Formyltetrahydrofolate <=> H2O + 5-10-Methenyltetrahydrofolate  (cytosol)
   Genes: lmo:lmo1360 or pbk:Back11_04660

4. Methylenetetrahydrofolate Dehydrogenase (Nadp+) (rxn32777_c), EC 1.5.1.5
   NADPH + 5-10-Methenyltetrahydrofolate <=> NADP + 5-10-Methylenetetrahydrofolate  (cytosol)
   Genes: lmo:lmo1360 or pbk:Back11_04660

5. 5-Methyltetrahydrofolate:Nad+ Oxidoreductase (rxn35346_c), EC 1.5.1.20
   NADH + H+ + 5-10-Methylenetetrahydrofolate <=> NAD + 5-Methyltetrahydrofolate  (cytosol)
   Genes: bbar:RHAL1_02630

6. 5,10-methylenetetrahydrofolate reductase (FADH)-(NADP) (rxn31870_c), EC 1.5.1.20
   NADPH + H+ + 5-10-Methylenetetrahydrofolate <=> NADP + 5-Methyltetrahydrofolate  (cytosol)
   Genes: bbar:RHAL1_02630

7. RXN-6321 (rxn24149_c), EC 2.1.2.10
   H+ + 5-Formyltetrahydrofolate => H2O + 5-10-Methenyltetrahydrofolate  (cytosol)
   Genes: lmt:LMRG_00798

8. Formate--Tetrahydrofolate Ligase (rxn31923_c), EC 6.3.4.3
   ATP + Formate + Tetrahydrofolate <=> ADP + Phosphate + 10-Formyltetrahydrofolate  (cytosol)
   Genes: asac:ATHSA_0965 or lmn:LM5578_2078

9. 10-Formyltetrahydrofolate:L-methionyl-tRNA N-formyltransferase (rxn30128_c), EC 2.1.2.9
   L-Methionyl-tRNA + 10-Formyltetrahydrofolate <=> N-Formylmethionyl-tRNA + H+ + Tetrahydrofolate  (cytosol)
   Genes: eat:EAT1b_2867 or lmn:LM5578_2025

10. 5,6,7,8-Tetrahydrofolate:Nadp+ Oxidoreductase (rxn12649_c), EC 1.5.1.3
   Folate + 2 NADPH + 2 H+ <=> 2 NADP + Tetrahydrofolate  (cytosol)
   Genes: lmn:LM5578_2075 or tpt:Tpet_1150

11. 5,6,7,8-tetrahydrofolate:NADP+ oxidoreductase (rxn30104_c), EC 1.5.1.3
   NADP + Tetrahydrofolate <=> NADPH + H+ + Dihydrofolate  (cytosol)
   Genes: lmn:LM5578_2075 or tpt:Tpet_1150

12. Dihydrofolate:NAD+ oxidoreductase (rxn01601_c), EC 1.5.1.3
   NAD + Dihydrofolate <=> NADH + H+ + Folate  (cytosol)
   Genes: lmn:LM5578_2075 or tpt:Tpet_1150

13. 5,6,7,8-Tetrahydrofolate:NAD+ oxidoreductase (rxn14120_c), EC 1.5.1.3
   2 NAD + Tetrahydrofolate <=> 2 NADH + 2 H+ + Folate  (cytosol)
   Genes: lmn:LM5578_2075 or tpt:Tpet_1150

14. Dihydrofolate:NADP+ oxidoreductase (rxn01602_c), EC 1.5.1.3
   NADP + Dihydrofolate <=> NADPH + H+ + Folate  (cytosol)
   Genes: lmn:LM5578_2075 or tpt:Tpet_1150

15. 5,6,7,8-Tetrahydrofolate:NAD+ oxidoreductase (rxn32434_c), EC 1.5.1.3
   NADH + H+ + Dihydrofolate <=> NAD + Tetrahydrofolate  (cytosol)
   Genes: lmn:LM5578_2075 or tpt:Tpet_1150